1946528.0 (lanl/friendlyNets): Nicotinate and nicotinamide metabolism
Organism: Fibrobacter sp. UBA1765
11 reactions and 11 genes.
The model file names no subsystems; reactions are grouped by the subsystem or pathway that their identifiers have in BiGG, VMH, KEGG or MetaCyc, so a group may be only a fragment of its pathway.

1. NAD+ phosphohydrolase, EC 3.6.1.22, 3.6.1.9
   H2O + NAD => AMP + 2 H+ + Nicotinamide ribonucleotide  (cytosol)
   Genes: MCR5028519.1

2. Nicotinamide ribonucleotide phosphohydrolase, EC 3.1.3.5
   Nicotinamide ribonucleotide + H2O => N-Ribosylnicotinamide + Phosphate  (cytosol)
   Genes: MCR5029067.1

3. Nicotinamide-D-ribonucleotide amidohydrolase, EC 3.5.1.42
   H2O + Nicotinamide ribonucleotide <=> NH3 + Nicotinate ribonucleotide  (cytosol)
   Genes: MCR5029121.1

4. Nicotinate D-ribonucleotide phosphohydrolase, EC 3.1.3.5
   Nicotinate ribonucleotide + H2O => Nicotinate D-ribonucleoside + Phosphate  (cytosol)
   Genes: MCR5029428.1 or MCR5028345.1 or MCR5029067.1

5. ATP:nicotinamide-nucleotide adenylyltransferase, EC 2.7.7.1, 2.7.7.18
   ATP + Nicotinate ribonucleotide <=> Deamido-NAD + PPi  (cytosol)
   Genes: MCR5028087.1

6. ATP:nicotinamide-nucleotide adenylyltransferase, EC 2.7.7.1, 2.7.7.18
   ATP + Nicotinamide ribonucleotide => NAD + PPi  (cytosol)
   Genes: MCR5028087.1

7. ATP:NAD+ 2'-phosphotransferase, EC 2.7.1.23
   ATP + NAD => NADP + ADP + H+  (cytosol)
   Genes: MCR5027717.1

8. L-aspartate:oxygen oxidoreductase, EC 1.4.3.16
   O2 + L-Aspartate => H2O2 + H+ + Iminoaspartate  (cytosol)
   Genes: MCR5028404.1

9. glycerone phosphate:iminosuccinate alkyltransferase (cyclizing), EC 2.5.1.72
   Glycerone-phosphate + Iminoaspartate => Quinolinate + 2 H2O + Phosphate  (cytosol)
   Genes: MCR5029431.1

10. Nicotinate-nucleotide:pyrophosphate phosphoribosyltransferase (carboxylating), EC 2.4.2.19
   H+ + PRPP + Quinolinate => CO2 + PPi + Nicotinate ribonucleotide  (cytosol)
   Genes: MCR5028289.1 or MCR5028752.1

11. Nicotinate D-ribonucleotide:diphosphate phosphoribosyltransferase, EC 2.4.2.11
   Niacin + PRPP => PPi + Nicotinate ribonucleotide  (cytosol)

Genes: MCR5029431.1, MCR5029428.1, MCR5028345.1, MCR5029067.1, MCR5029121.1, MCR5028289.1, MCR5028752.1, MCR5028087.1, MCR5028519.1, MCR5027717.1, MCR5028404.1